Toluene degradation in Rhodopseudomonas palustris (strain BisB18)
Subsystem of Path2Models BMID000000140581, a genome-scale metabolic model of Rhodopseudomonas palustris (strain BisB18). It holds 6 reactions and 15 genes.
The model assigns no subsystems; reactions are grouped by the KEGG pathway of their KEGG reaction, so a group may be only a fragment of its pathway. Arrows are two-way because the pipeline did not curate directions.

1. dienelactone hydrolase (MNXR58015_i), EC 3.1.1.45
   H2O + 3-Chloro-2-methyldienelactone ⇌ H(+) + 3-chloro-2-methyl-maleylacetate  (intracellular)
   Genes: RPC_0926

2. dienelactone hydrolase (MNXR10797_i), EC 3.1.1.-, 3.1.1.45
   H2O + 2-chloro-5-methyl-dienelactone ⇌ H(+) + 2-chloro-5-methyl-maleylacetate  (intracellular)
   Genes: RPC_0926

3. Toluene,NADPH:oxogen oxidoreductase (3-hydroxylating) (MNXR15357_i), EC 1.14.13.-
   H2O + 3-phenylphenol + NADP(+) ⇌ H(+) + dioxygen + NADPH + toluene  (intracellular)
   Genes: RPC_4754

4. toluene,NADH:oxygen oxidoreductase (1,2-hydroxylating) (MNXR7592_i), EC 1.14.12.11
   H(+) + NADH(2-) + dioxygen + toluene ⇌ toluene-cis-1,2-dihydrodiol + NAD(+)  (intracellular)
   Genes: RPC_1647

5. R09226 (MNXR18706_i), EC 3.1.1.-, 3.1.1.24
   H2O + 4-methyl-3-oxoadipate-enol-lactone ⇌ H(+) + 4-methyl-3-oxoadipate  (intracellular)
   Genes: MetaCyc_GH3E_1652_MONOMER

6. R05599 (MNXR16220_i), EC 4.2.1.-
   H2O + (E)-2-benzylidenesuccinyl-CoA(5-) ⇌ 2-carboxymethyl-3-hydroxyphenylpropionyl-CoA  (intracellular)
   Genes: MetaCyc_GH3E_559_MONOMER or MetaCyc_GH3E_641_MONOMER or MetaCyc_GH3E_695_MONOMER or MetaCyc_GH3E_864_MONOMER or MetaCyc_GH3E_870_MONOMER or MetaCyc_GH3E_1049_MONOMER or MetaCyc_GH3E_1168_MONOMER or MetaCyc_GH3E_1761_MONOMER or MetaCyc_GH3E_2228_MONOMER or MetaCyc_GH3E_2728_MONOMER or MetaCyc_GH3E_4547_MONOMER

Genes: RPC_1647, RPC_0926, RPC_4754, MetaCyc_GH3E_1652_MONOMER, MetaCyc_GH3E_559_MONOMER, MetaCyc_GH3E_641_MONOMER, MetaCyc_GH3E_695_MONOMER, MetaCyc_GH3E_864_MONOMER, MetaCyc_GH3E_870_MONOMER, MetaCyc_GH3E_1049_MONOMER, MetaCyc_GH3E_1168_MONOMER, MetaCyc_GH3E_1761_MONOMER, MetaCyc_GH3E_2228_MONOMER, MetaCyc_GH3E_2728_MONOMER, MetaCyc_GH3E_4547_MONOMER